EMBL GEMs Clostridium chauvoei JF4335: Arginine and proline metabolism
Organism: Clostridium chauvoei JF4335
20 reactions and 16 genes.
The model file names no subsystems; reactions are grouped by the subsystem or pathway that their identifiers have in BiGG, VMH, KEGG or MetaCyc, so a group may be only a fragment of its pathway.

- S-Adenosyl-L-methionine + H+ → S-Adenosylmethioninamine + CO2 in the cytosol. Adenosylmethionine decarboxylase (EC 4.1.1.50), encoded by WP_021874562.1.
- S-Adenosylmethioninamine + Putrescine → 5-Methylthioadenosine + H+ + Spermidine in the cytosol. Spermidine synthase (EC 2.5.1.16), encoded by speE [WP_079481885_1].
- 5-Methylthioadenosine + H2O → 5-Methylthio-D-ribose + Adenine in the cytosol. Methylthioadenosine nucleosidase (EC 3.2.2.9), encoded by BTM20_RS12940 [WP_021876796_1].
- 2 ATP + L-Glutamine + H2O + Bicarbonate → 2 ADP + Carbamoyl phosphate + L-Glutamate + 2 H+ + Phosphate in the cytosol. Carbamoyl-phosphate synthase (glutamine-hydrolysing) (EC 6.3.5.5), encoded by carA [WP_021876689_1] and carB [WP_021876690_1].
- Carbamoyl phosphate + Ornithine ⇌ L-Citrulline + H+ + Phosphate in the cytosol. Ornithine carbamoyltransferase (EC 2.1.3.3), no gene assigned.
- L-Aspartate + ATP + L-Citrulline → AMP + N(omega)-(L-Arginino)succinate + H+ + Diphosphate in the cytosol. Argininosuccinate synthase (EC 6.3.4.5), encoded by mnmA [WP_021875471_1] or BTM20_RS10840 [WP_021876361_1].
- N(omega)-(L-Arginino)succinate ⇌ L-Arginine + Fumarate in the cytosol. Argininosuccinate lyase (EC 4.3.2.1), encoded by argH [WP_021876362_1].
- L-Arginine + H+ → Agmatine + CO2 in the cytosol. Arginine decarboxylase (EC 4.1.1.19), encoded by WP_021875627.1 or WP_021875882.1.
- Agmatine + H2O → Putrescine + Urea in the cytosol. Agmatinase (EC 3.5.3.11), no gene assigned.
- 2-Oxoglutarate + Putrescine → 4-Aminobutanal + L-Glutamate in the cytosol. Putrescine Transaminase (EC 2.6.1.82), no gene assigned.
- 4-Aminobutanal + H2O + NAD+ → 4-Aminobutanoate + 2 H+ + NADH in the cytosol. Aminobutyraldehyde dehydrogenase (EC 1.2.1.3), encoded by BTM20_RS12740 [WP_021874536_1].
- 4-Aminobutanoate + 2-Oxoglutarate → L-Glutamate + Succinic semialdehyde in the cytosol. 4-aminobutyrate transaminase (EC 2.6.1.19), no gene assigned.
- ATP + L-Glutamate → ADP + L-Glutamate 5-phosphate in the cytosol. Glutamate 5-kinase (EC 2.7.2.11), encoded by proB [WP_021876679_1].
- L-Glutamate 5-phosphate + H+ + NADPH → L-Glutamate 5-semialdehyde + NADP+ + Phosphate in the cytosol. Glutamate-5-semialdehyde dehydrogenase (EC 1.2.1.41), encoded by BTM20_RS00270 [WP_021876680_1].
- L-Glutamate 5-semialdehyde → 1-Pyrroline-5-carboxylate + H+ + H2O in the cytosol. L-glutamate 5-semialdehyde dehydratase (spontaneous), spontaneous (no gene).
- 1-Pyrroline-5-carboxylate + 2 H+ + NADPH → NADP+ + L-Proline in the cytosol. Pyrroline-5-carboxylate reductase (EC 1.5.1.2), encoded by proC [WP_021876859_1].
- 1-Pyrroline-5-carboxylate + 2 H+ + NADH → NAD+ + L-Proline in the cytosol. Pyrroline-5-carboxylate reductase(nadh) (EC 1.5.99.8), encoded by proC [WP_021876859_1].
- H2O + NAD+ + Succinic semialdehyde → 2 H+ + NADH + Succinate in the cytosol. Succinate-semialdehyde dehydrogenase (NAD) (EC 1.2.1.24), encoded by BTM20_RS01005 [WP_021876910_1].
- H2O + NADP+ + Succinic semialdehyde → 2 H+ + NADPH + Succinate in the cytosol. Succinate-semialdehyde dehydrogenase (NADP) (EC 1.2.1.79), encoded by BTM20_RS01005 [WP_021876910_1].
- H+ + Ornithine → CO2 + Putrescine in the cytosol. Ornithine Decarboxylase (EC 4.1.1.17), encoded by WP_021875627.1 or WP_021875882.1 or BTM20_RS10975 [WP_021876388_1].